Butanoate metabolism in an organism or community that the file does not name
Subsystem of model_synecho (BioSystemsUM/biomeneco), a genome-scale metabolic model of an organism or community that the file does not name. It holds 4 reactions and 6 genes.

- NADP+ + Succinate semialdehyde + H2O ⇌ NADPH + Succinate + 2 H+ in the cytoplasmic. H2O + Succinate semialdehyde + NADP+ <=> NADPH + Succinate + 2 H+ (EC 1.2.1.79, 1.2.1.16), encoded by WP_010873318.1.
- 2 Acetyl-CoA ⇌ Acetoacetyl-CoA + CoA in the cytoplasmic. 2 Acetyl-CoA <=> CoA + Acetoacetyl-CoA (EC 2.3.1.9, 2.3.1.16), encoded by WP_223211359.1.
- L-Glutamate + H+ → CO2 + 4-Aminobutanoate in the cytoplasmic. L-Glutamate => 4-Aminobutanoate + CO2 (EC 4.1.1.15), encoded by WP_010871692.1.
- 2 Pyruvate + H+ → (S)-2-Acetolactate + CO2 in the cytoplasmic. 2 Pyruvate => (S)-2-Acetolactate + CO2 (EC 2.2.1.6), encoded by WP_010872604.1 or WP_274703325.1 or WP_014407139.1.